Pathway: Biosynthesis of cofactors - Bacillus toyonensis (part 1 of 2)
KEGG pathway bty01240
Organism: Bacillus toyonensis (Prokaryotes > Bacteria > Bacilli > Bacillus)
Derived from the reference map by orthology, which does not show that the pathway is active here.
Class: Pathway map

Pimeloyl-ACP biosynthesis, BioC-BioH pathway, malonyl-ACP => pimeloyl-ACP (module M00572, complete in this genome):
1) Malonyl-[acyl-carrier protein] => Malonyl-[acp] methyl ester. S-Adenosyl-L-methionine + Malonyl-[acyl-carrier protein] <=> S-Adenosyl-L-homocysteine + Malonyl-[acp] methyl ester (R09543, EC 2.1.1.197). Catalysed by malonyl-CoA O-methyltransferase: Btoyo_1360.
2) Malonyl-[acp] methyl ester => 3-Ketoglutaryl-[acp] methyl ester. Malonyl-[acp] methyl ester + Malonyl-[acyl-carrier protein] <=> 3-Ketoglutaryl-[acp] methyl ester + CO2 + Acyl-carrier protein (R10115, EC 2.3.1.179). Catalysed by 3-oxoacyl-[acyl-carrier-protein] synthase II: Btoyo_3815.
3) 3-Ketoglutaryl-[acp] methyl ester => 3-Hydroxyglutaryl-[acp] methyl ester. 3-Ketoglutaryl-[acp] methyl ester + NADPH + H+ <=> 3-Hydroxyglutaryl-[acp] methyl ester + NADP+ (R10116, EC 1.1.1.100). Catalysed by 3-oxoacyl-[acyl-carrier protein] reductase: Btoyo_0456, Btoyo_0556, Btoyo_0768, Btoyo_1022, Btoyo_1088, Btoyo_1860, Btoyo_2876, Btoyo_4405.
4) 3-Hydroxyglutaryl-[acp] methyl ester => Enoylglutaryl-[acp] methyl ester. 3-Hydroxyglutaryl-[acp] methyl ester <=> Enoylglutaryl-[acp] methyl ester + H2O (R10117, EC 4.2.1.59). Catalysed by 3-hydroxyacyl-[acyl-carrier-protein] dehydratase: Btoyo_0185, Btoyo_2483.
5) Enoylglutaryl-[acp] methyl ester => Glutaryl-[acp] methyl ester. Enoylglutaryl-[acp] methyl ester + NADPH + H+ <=> Glutaryl-[acp] methyl ester + NADP+ (R10118, EC 1.3.1.10). Catalysed by enoyl-[acyl-carrier protein] reductase I: Btoyo_3856.
6) Glutaryl-[acp] methyl ester => 3-Ketopimeloyl-[acp] methyl ester. Glutaryl-[acp] methyl ester + Malonyl-[acyl-carrier protein] <=> 3-Ketopimeloyl-[acp] methyl ester + CO2 + Acyl-carrier protein (R10119, EC 2.3.1.179). Catalysed by 3-oxoacyl-[acyl-carrier-protein] synthase II: Btoyo_3815.
7) 3-Ketopimeloyl-[acp] methyl ester => 3-Hydroxypimeloyl-[acp] methyl ester. 3-Ketopimeloyl-[acp] methyl ester + NADPH + H+ <=> 3-Hydroxypimeloyl-[acp] methyl ester + NADP+ (R10120, EC 1.1.1.100). Catalysed by 3-oxoacyl-[acyl-carrier protein] reductase: Btoyo_0456, Btoyo_0556, Btoyo_0768, Btoyo_1022, Btoyo_1088, Btoyo_1860, Btoyo_2876, Btoyo_4405.
8) 3-Hydroxypimeloyl-[acp] methyl ester => Enoylpimeloyl-[acp] methyl ester. 3-Hydroxypimeloyl-[acp] methyl ester <=> Enoylpimeloyl-[acp] methyl ester + H2O (R10121, EC 4.2.1.59). Catalysed by 3-hydroxyacyl-[acyl-carrier-protein] dehydratase: Btoyo_0185, Btoyo_2483.
9) Enoylpimeloyl-[acp] methyl ester => Pimeloyl-[acyl-carrier protein] methyl ester. Enoylpimeloyl-[acp] methyl ester + NADPH + H+ <=> Pimeloyl-[acyl-carrier protein] methyl ester + NADP+ (R10122, EC 1.3.1.10). Catalysed by enoyl-[acyl-carrier protein] reductase I: Btoyo_3856.
10) Pimeloyl-[acyl-carrier protein] methyl ester => Pimeloyl-[acyl-carrier protein]. Pimeloyl-[acyl-carrier protein] methyl ester + H2O <=> Pimeloyl-[acyl-carrier protein] + Methanol (R09725, EC 3.1.1.85). Catalysed by pimeloyl-[acyl-carrier protein] methyl ester esterase: Btoyo_1361.

Riboflavin biosynthesis, plants and bacteria, GTP => riboflavin/FMN/FAD (module M00125, complete in this genome):
1) GTP => 2,5-Diamino-6-(5-phospho-D-ribosylamino)pyrimidin-4(3H)-one. GTP + 4 H2O <=> Formate + 2,5-Diamino-6-(5-phospho-D-ribosylamino)pyrimidin-4(3H)-one + 2 Orthophosphate (R00425, EC 3.5.4.25). Catalysed by 3,4-dihydroxy 2-butanone 4-phosphate synthase / GTP cyclohydrolase II: Btoyo_1356.
2) 2,5-Diamino-6-(5-phospho-D-ribosylamino)pyrimidin-4(3H)-one => 5-Amino-6-(5'-phosphoribosylamino)uracil. 2,5-Diamino-6-(5-phospho-D-ribosylamino)pyrimidin-4(3H)-one + H2O <=> 5-Amino-6-(5'-phosphoribosylamino)uracil + Ammonia (R03459, EC 3.5.4.26). Catalysed by diaminohydroxyphosphoribosylaminopyrimidine deaminase / 5-amino-6-(5-phosphoribosylamino)uracil reductase: Btoyo_1354.
3) 5-Amino-6-(5'-phosphoribosylamino)uracil => 5-Amino-6-(5'-phospho-D-ribitylamino)uracil. 5-Amino-6-(5'-phospho-D-ribitylamino)uracil + NADP+ <=> 5-Amino-6-(5'-phosphoribosylamino)uracil + NADPH + H+ (R03458, EC 1.1.1.193). Catalysed by diaminohydroxyphosphoribosylaminopyrimidine deaminase / 5-amino-6-(5-phosphoribosylamino)uracil reductase: Btoyo_1354.
4) 5-Amino-6-(5'-phospho-D-ribitylamino)uracil => 5-Amino-6-(1-D-ribitylamino)uracil. 5-Amino-6-(5'-phospho-D-ribitylamino)uracil + H2O <=> 5-Amino-6-(1-D-ribitylamino)uracil + Orthophosphate (R07280, EC 3.1.3.104). Catalysed by 5-amino-6-(5-phospho-D-ribitylamino)uracil phosphatase: Btoyo_3807.
5) New starting compound: D-Ribulose 5-phosphate => L-3,4-Dihydroxybutan-2-one 4-phosphate. D-Ribulose 5-phosphate <=> L-3,4-Dihydroxybutan-2-one 4-phosphate + Formate (R07281, EC 4.1.99.12). Catalysed by 3,4-dihydroxy 2-butanone 4-phosphate synthase / GTP cyclohydrolase II: Btoyo_1356.
6) 5-Amino-6-(1-D-ribitylamino)uracil + L-3,4-Dihydroxybutan-2-one 4-phosphate => 6,7-Dimethyl-8-(D-ribityl)lumazine. 5-Amino-6-(1-D-ribitylamino)uracil + L-3,4-Dihydroxybutan-2-one 4-phosphate <=> 6,7-Dimethyl-8-(D-ribityl)lumazine + 2 H2O + Orthophosphate (R04457, EC 2.5.1.78). Catalysed by 6,7-dimethyl-8-ribityllumazine synthase: Btoyo_1357.
7) 6,7-Dimethyl-8-(D-ribityl)lumazine => Riboflavin. 2 6,7-Dimethyl-8-(D-ribityl)lumazine <=> Riboflavin + 5-Amino-6-(1-D-ribitylamino)uracil (R00066, EC 2.5.1.9). Catalysed by riboflavin synthase: Btoyo_1355.
8) Riboflavin => FMN. ATP + Riboflavin <=> ADP + FMN (R00549, EC 2.7.1.26). Catalysed by riboflavin kinase / FMN adenylyltransferase: Btoyo_1044.
9) FMN => FAD. ATP + FMN <=> Diphosphate + FAD (R00161, EC 2.7.7.2). Catalysed by riboflavin kinase / FMN adenylyltransferase: Btoyo_1044.

Menaquinone biosynthesis, chorismate (+ polyprenyl-PP) => menaquinol (module M00116, complete in this genome):
1) Chorismate <=> Isochorismate (R01717, EC 5.4.4.2). Catalysed by menaquinone-specific isochorismate synthase: Btoyo_2099.
2) Isochorismate => 2-Succinyl-5-enolpyruvyl-6-hydroxy-3-cyclohexene-1-carboxylate. Isochorismate + 2-Oxoglutarate <=> 2-Succinyl-5-enolpyruvyl-6-hydroxy-3-cyclohexene-1-carboxylate + CO2 (R08165, EC 2.2.1.9). Catalysed by 2-succinyl-5-enolpyruvyl-6-hydroxy-3-cyclohexene-1-carboxylate synthase: Btoyo_2098.
3) 2-Succinyl-5-enolpyruvyl-6-hydroxy-3-cyclohexene-1-carboxylate => (1R,6R)-6-Hydroxy-2-succinylcyclohexa-2,4-diene-1-carboxylate. 2-Succinyl-5-enolpyruvyl-6-hydroxy-3-cyclohexene-1-carboxylate <=> (1R,6R)-6-Hydroxy-2-succinylcyclohexa-2,4-diene-1-carboxylate + Pyruvate (R08166, EC 4.2.99.20). Catalysed by 2-succinyl-6-hydroxy-2,4-cyclohexadiene-1-carboxylate synthase: Btoyo_2097.
4) (1R,6R)-6-Hydroxy-2-succinylcyclohexa-2,4-diene-1-carboxylate => 2-Succinylbenzoate. 2-Succinylbenzoate + H2O <=> (1R,6R)-6-Hydroxy-2-succinylcyclohexa-2,4-diene-1-carboxylate (R04031, EC 4.2.1.113). Catalysed by o-succinylbenzoate synthase: Btoyo_2094.
5) 2-Succinylbenzoate => 2-Succinylbenzoyl-CoA. ATP + 2-Succinylbenzoate + CoA <=> AMP + Diphosphate + 2-Succinylbenzoyl-CoA (R04030, EC 6.2.1.26). Catalysed by o-succinylbenzoate---CoA ligase: Btoyo_2095.
6) 2-Succinylbenzoyl-CoA => 1,4-Dihydroxy-2-naphthoyl-CoA. 2-Succinylbenzoyl-CoA <=> 1,4-Dihydroxy-2-naphthoyl-CoA + H2O (R07263, EC 4.1.3.36). Catalysed by naphthoate synthase: Btoyo_2096.
7) 1,4-Dihydroxy-2-naphthoyl-CoA => 1,4-Dihydroxy-2-naphthoate. 1,4-Dihydroxy-2-naphthoyl-CoA + H2O <=> 1,4-Dihydroxy-2-naphthoate + CoA (R07262, EC 3.1.2.28). Catalysed by 1,4-dihydroxy-2-naphthoyl-CoA hydrolase: Btoyo_2161.
8) 1,4-Dihydroxy-2-naphthoate + all-trans-Polyprenyl diphosphate => Demethylmenaquinol. all-trans-Polyprenyl diphosphate + 1,4-Dihydroxy-2-naphthoate <=> Demethylmenaquinol + Diphosphate + CO2 (R10757, EC 2.5.1.74). Catalysed by 1,4-dihydroxy-2-naphthoate polyprenyltransferase: Btoyo_0421, Btoyo_2100.
9) Demethylmenaquinol => Menaquinol. Demethylmenaquinol + S-Adenosyl-L-methionine <=> Menaquinol + S-Adenosyl-L-homocysteine (R09736, EC 2.1.1.163). Catalysed by demethylmenaquinone methyltransferase / 2-methoxy-6-polyprenyl-1,4-benzoquinol methylase: Btoyo_4150.

Heme biosynthesis, bacteria, glutamyl-tRNA => coproporphyrin III => heme (module M00926, complete in this genome):
1) L-Glutamyl-tRNA(Glu) => (S)-4-Amino-5-oxopentanoate. L-Glutamyl-tRNA(Glu) + NADPH + H+ <=> (S)-4-Amino-5-oxopentanoate + tRNA(Glu) + NADP+ (R04109, EC 1.2.1.70). Catalysed by glutamyl-tRNA reductase: Btoyo_1705.
2) (S)-4-Amino-5-oxopentanoate => 5-Aminolevulinate. 5-Aminolevulinate <=> (S)-4-Amino-5-oxopentanoate (R02272, EC 5.4.3.8). Catalysed by glutamate-1-semialdehyde 2,1-aminomutase: Btoyo_1700, Btoyo_3192.
3) 5-Aminolevulinate => Porphobilinogen. 2 5-Aminolevulinate <=> Porphobilinogen + 2 H2O (R00036, EC 4.2.1.24). Catalysed by porphobilinogen synthase: Btoyo_1701.
4) Porphobilinogen => Hydroxymethylbilane. 4 Porphobilinogen + H2O <=> Hydroxymethylbilane + 4 Ammonia (R00084, EC 2.5.1.61). Catalysed by hydroxymethylbilane synthase: Btoyo_1703.
5) Hydroxymethylbilane => Uroporphyrinogen III. Hydroxymethylbilane <=> Uroporphyrinogen III + H2O (R03165, EC 4.2.1.75). Catalysed by uroporphyrinogen-III synthase: Btoyo_1702; uroporphyrinogen III methyltransferase / synthase: Btoyo_4711.
6) Uroporphyrinogen III => Coproporphyrinogen III. Uroporphyrinogen III <=> Coproporphyrinogen III + 4 CO2 (R03197, EC 4.1.1.37). Catalysed by uroporphyrinogen decarboxylase: Btoyo_3730.
7) Coproporphyrinogen III => Coproporphyrin III. Coproporphyrinogen III + 3 Oxygen <=> Coproporphyrin III + 3 Hydrogen peroxide (R04178, EC 1.3.3.15). Catalysed by protoporphyrinogen/coproporphyrinogen III oxidase: Btoyo_3732.
8) Coproporphyrin III => Fe-coproporphyrin III. Fe-coproporphyrin III + 2 H+ <=> Coproporphyrin III + Fe2+ (R11329, EC 4.99.1.9). Catalysed by protoporphyrin/coproporphyrin ferrochelatase: Btoyo_3731, Btoyo_3794.
9) Fe-coproporphyrin III => Heme. Fe-coproporphyrin III + 2 Hydrogen peroxide <=> Heme + 2 CO2 + 4 H2O (R11522, EC 1.3.98.5). Catalysed by hydrogen peroxide-dependent heme synthase: Btoyo_2584.

Tetrahydrofolate biosynthesis, GTP => THF (module M00126, complete in this genome):
1) GTP => Formamidopyrimidine nucleoside triphosphate. GTP + H2O <=> Formamidopyrimidine nucleoside triphosphate (R00428, EC 3.5.4.16). Catalysed by GTP cyclohydrolase IA: Btoyo_4148.
2) Formamidopyrimidine nucleoside triphosphate => 2,5-Diaminopyrimidine nucleoside triphosphate. Formamidopyrimidine nucleoside triphosphate + H2O <=> 2,5-Diaminopyrimidine nucleoside triphosphate + Formate (R05046, EC 3.5.4.16). Catalysed by GTP cyclohydrolase IA: Btoyo_4148.
3) 2,5-Diaminopyrimidine nucleoside triphosphate <=> 2,5-Diamino-6-(5'-triphosphoryl-3',4'-trihydroxy-2'-oxopentyl)-amino-4-oxopyrimidine (R05048, EC 3.5.4.16). Catalysed by GTP cyclohydrolase IA: Btoyo_4148.
4) 2,5-Diamino-6-(5'-triphosphoryl-3',4'-trihydroxy-2'-oxopentyl)-amino-4-oxopyrimidine => 7,8-Dihydroneopterin 3'-triphosphate. 7,8-Dihydroneopterin 3'-triphosphate + H2O <=> 2,5-Diamino-6-(5'-triphosphoryl-3',4'-trihydroxy-2'-oxopentyl)-amino-4-oxopyrimidine (R04639, EC 3.5.4.16). Catalysed by GTP cyclohydrolase IA: Btoyo_4148.
5) 7,8-Dihydroneopterin 3'-triphosphate => Dihydroneopterin phosphate. 7,8-Dihydroneopterin 3'-triphosphate + H2O <=> Dihydroneopterin phosphate + Diphosphate (R04638, EC 3.6.1.67). Catalysed by dihydroneopterin triphosphate diphosphatase: Btoyo_0012.
6) Dihydroneopterin phosphate => 7,8-Dihydroneopterin. Reaction R04621. No gene is listed for this step.
* Alternative to steps 5-6: 7,8-Dihydroneopterin 3'-triphosphate => 7,8-Dihydroneopterin. 7,8-Dihydroneopterin 3'-triphosphate + 3 H2O <=> 7,8-Dihydroneopterin + 3 Orthophosphate (R04620, EC 3.1.3.1). Catalysed by alkaline phosphatase: Btoyo_0284, Btoyo_1586.
7) 7,8-Dihydroneopterin => 6-(Hydroxymethyl)-7,8-dihydropterin. 7,8-Dihydroneopterin <=> Glycolaldehyde + 6-(Hydroxymethyl)-7,8-dihydropterin (R03504, EC 4.1.2.25). Catalysed by 7,8-dihydroneopterin aldolase/epimerase/oxygenase: Btoyo_2772.
8) 6-(Hydroxymethyl)-7,8-dihydropterin => 6-Hydroxymethyl-7,8-dihydropterin diphosphate. ATP + 6-(Hydroxymethyl)-7,8-dihydropterin <=> AMP + 6-Hydroxymethyl-7,8-dihydropterin diphosphate (R03503, EC 2.7.6.3). Catalysed by 2-amino-4-hydroxy-6-hydroxymethyldihydropteridine diphosphokinase: Btoyo_2773.
9) From the product of step 7: 6-(Hydroxymethyl)-7,8-dihydropterin => Dihydropteroate. 6-(Hydroxymethyl)-7,8-dihydropterin + 4-Aminobenzoate <=> Dihydropteroate + H2O (R03066, EC 2.5.1.15). Catalysed by dihydropteroate synthase: Btoyo_2771.
10) From the product of step 8: 6-Hydroxymethyl-7,8-dihydropterin diphosphate => Dihydropteroate. 6-Hydroxymethyl-7,8-dihydropterin diphosphate + 4-Aminobenzoate <=> Diphosphate + Dihydropteroate (R03067, EC 2.5.1.15). Catalysed by dihydropteroate synthase: Btoyo_2771.
11) Dihydropteroate => Dihydrofolate. ATP + Dihydropteroate + L-Glutamate <=> ADP + Orthophosphate + Dihydrofolate (R02237, EC 6.3.2.12, 6.3.2.17). Catalysed by dihydrofolate synthase / folylpolyglutamate synthase: Btoyo_1696.
12) Dihydrofolate <=> Tetrahydrofolate. Tetrahydrofolate + NAD+ <=> Dihydrofolate + NADH + H+ (R00936, EC 1.5.1.3). Catalysed by dihydrofolate reductase: Btoyo_4822. Alternatively: Tetrahydrofolate + NADP+ <=> Dihydrofolate + NADPH + H+ (R00939, EC 1.5.1.3). Catalysed by dihydrofolate reductase: Btoyo_4822.

Siroheme biosynthesis, glutamyl-tRNA => siroheme (module M00846, complete in this genome):
1) L-Glutamyl-tRNA(Glu) => (S)-4-Amino-5-oxopentanoate. Reaction R04109 (Btoyo_1705), as in step 1 of module M00926.
2) (S)-4-Amino-5-oxopentanoate => 5-Aminolevulinate. Reaction R02272 (Btoyo_1700, Btoyo_3192), as in step 2 of module M00926.
3) 5-Aminolevulinate => Porphobilinogen. Reaction R00036 (Btoyo_1701), as in step 3 of module M00926.
4) Porphobilinogen => Hydroxymethylbilane. Reaction R00084 (Btoyo_1703), as in step 4 of module M00926.
5) Hydroxymethylbilane => Uroporphyrinogen III. Reaction R03165 (Btoyo_1702, Btoyo_4711), as in step 5 of module M00926.
6) Uroporphyrinogen III => Precorrin 2. 2 S-Adenosyl-L-methionine + Uroporphyrinogen III <=> 2 S-Adenosyl-L-homocysteine + Precorrin 2 (R03194, EC 2.1.1.107). Catalysed by uroporphyrin-III C-methyltransferase: Btoyo_4067; uroporphyrinogen III methyltransferase / synthase: Btoyo_4711.
7) Precorrin 2 => Sirohydrochlorin. Precorrin 2 + NAD+ <=> Sirohydrochlorin + NADH + H+ (R03947, EC 1.3.1.76). Catalysed by precorrin-2 dehydrogenase: Btoyo_4069, Btoyo_4709.
8) Sirohydrochlorin => Siroheme. Siroheme + 2 H+ <=> Fe2+ + Sirohydrochlorin (R02864, EC 4.99.1.4). Catalysed by sirohydrochlorin ferrochelatase: Btoyo_4068.

Pyrimidine ribonucleotide biosynthesis, UMP => UDP/UTP,CDP/CTP (module M00052, complete in this genome):
1) UMP <=> UDP. ATP + UMP <=> ADP + UDP (R00158, EC 2.7.4.22). Catalysed by uridylate kinase: Btoyo_1060, Btoyo_4369.
2) UDP <=> UTP. ATP + UDP <=> ADP + UTP (R00156, EC 2.7.4.6). Catalysed by nucleoside-diphosphate kinase: Btoyo_4152.
3) UTP => CTP. ATP + UTP + Ammonia <=> ADP + Orthophosphate + CTP (R00571, EC 6.3.4.2). Catalysed by CTP synthase: Btoyo_2540. Alternatively: ATP + UTP + L-Glutamine + H2O <=> ADP + Orthophosphate + CTP + L-Glutamate (R00573, EC 6.3.4.2). Catalysed by CTP synthase: Btoyo_2540.
4) CTP <=> CDP. ATP + CDP <=> ADP + CTP (R00570, EC 2.7.4.6). Catalysed by nucleoside-diphosphate kinase: Btoyo_4152.

NAD biosynthesis, aspartate => quinolinate => NAD (module M00115, complete in this genome):
1) L-Aspartate => Iminoaspartate. L-Aspartate + Oxygen <=> Iminoaspartate + Hydrogen peroxide (R00481, EC 1.4.3.16). Catalysed by L-aspartate oxidase: Btoyo_1670.
2) Iminoaspartate => Quinolinate. Quinolinate + 2 H2O + Orthophosphate <=> Iminoaspartate + Glycerone phosphate (R04292, EC 2.5.1.72). Catalysed by quinolinate synthase: Btoyo_1668.
3) Quinolinate => Nicotinate D-ribonucleotide. Nicotinate D-ribonucleotide + Diphosphate + CO2 <=> Quinolinate + 5-Phospho-alpha-D-ribose 1-diphosphate (R03348, EC 2.4.2.19). Catalysed by nicotinate-nucleotide pyrophosphorylase (carboxylating): Btoyo_1669.
4) Nicotinate D-ribonucleotide => Deamino-NAD+. ATP + Nicotinate D-ribonucleotide <=> Diphosphate + Deamino-NAD+ (R03005, EC 2.7.7.18). Catalysed by nicotinate-nucleotide adenylyltransferase: Btoyo_1572.
5) Deamino-NAD+ => NAD+. ATP + Deamino-NAD+ + Ammonia <=> AMP + Diphosphate + NAD+ (R00189, EC 6.3.1.5). Catalysed by NAD+ synthase: Btoyo_4568.

Pantothenate biosynthesis, valine/L-aspartate => pantothenate (module M00119, complete in this genome):
1) L-Valine <=> 3-Methyl-2-oxobutanoic acid. L-Valine + 2-Oxoglutarate <=> 3-Methyl-2-oxobutanoic acid + L-Glutamate (R01214, EC 2.6.1.42). Catalysed by branched-chain amino acid aminotransferase: Btoyo_4038, Btoyo_4406.
2) 3-Methyl-2-oxobutanoic acid => 2-Dehydropantoate. 5,10-Methylenetetrahydrofolate + 3-Methyl-2-oxobutanoic acid + H2O <=> Tetrahydrofolate + 2-Dehydropantoate (R01226, EC 2.1.2.11). Catalysed by 3-methyl-2-oxobutanoate hydroxymethyltransferase: Btoyo_4178.
3) 2-Dehydropantoate => (R)-Pantoate. (R)-Pantoate + NADP+ <=> 2-Dehydropantoate + NADPH + H+ (R02472, EC 1.1.1.169). Catalysed by 2-dehydropantoate 2-reductase: Btoyo_1166, Btoyo_4433.
4) New starting compound: L-Aspartate => beta-Alanine. L-Aspartate <=> beta-Alanine + CO2 (R00489, EC 4.1.1.11). Catalysed by aspartate 1-decarboxylase: Btoyo_4180.
5) (R)-Pantoate + beta-Alanine => Pantothenate. ATP + (R)-Pantoate + beta-Alanine <=> AMP + Diphosphate + Pantothenate (R02473, EC 6.3.2.1). Catalysed by pantoate--beta-alanine ligase: Btoyo_4179.

Coenzyme A biosynthesis, pantothenate => CoA (module M00120, complete in this genome):
1) Pantothenate => D-4'-Phosphopantothenate. ATP + Pantothenate <=> ADP + D-4'-Phosphopantothenate (R03018, EC 2.7.1.33). Catalysed by type III pantothenate kinase: Btoyo_2765; type II pantothenate kinase: Btoyo_0186.
2) D-4'-Phosphopantothenate => (R)-4'-Phosphopantothenoyl-L-cysteine. CTP + D-4'-Phosphopantothenate + L-Cysteine <=> CMP + Diphosphate + (R)-4'-Phosphopantothenoyl-L-cysteine (R04231, EC 6.3.2.5). Catalysed by phosphopantothenoylcysteine decarboxylase / phosphopantothenate---cysteine ligase: Btoyo_1106.
3) (R)-4'-Phosphopantothenoyl-L-cysteine => Pantetheine 4'-phosphate. (R)-4'-Phosphopantothenoyl-L-cysteine <=> Pantetheine 4'-phosphate + CO2 (R03269, EC 4.1.1.36). Catalysed by phosphopantothenoylcysteine decarboxylase / phosphopantothenate---cysteine ligase: Btoyo_1106.
4) Pantetheine 4'-phosphate => Dephospho-CoA. ATP + Pantetheine 4'-phosphate <=> Diphosphate + Dephospho-CoA (R03035, EC 2.7.7.3). Catalysed by pantetheine-phosphate adenylyltransferase: Btoyo_1175.
5) Dephospho-CoA => CoA. ATP + Dephospho-CoA <=> ADP + CoA (R00130, EC 2.7.1.24). Catalysed by dephospho-CoA kinase: Btoyo_1821.

Biotin biosynthesis, pimeloyl-ACP/CoA => biotin (module M00123, complete in this genome):
1) Pimeloyl-[acyl-carrier protein] => 8-Amino-7-oxononanoate. Pimeloyl-[acyl-carrier protein] + L-Alanine <=> 8-Amino-7-oxononanoate + Acyl-carrier protein + CO2 (R10124, EC 2.3.1.47). Catalysed by 8-amino-7-oxononanoate synthase: Btoyo_1362.
2) New starting compound: Pimeloyl-CoA => 8-Amino-7-oxononanoate. Pimeloyl-CoA + L-Alanine <=> 8-Amino-7-oxononanoate + CoA + CO2 (R03210, EC 2.3.1.47). Catalysed by 8-amino-7-oxononanoate synthase: Btoyo_1362.
3) 8-Amino-7-oxononanoate => 7,8-Diaminononanoate. S-Adenosyl-L-methionine + 8-Amino-7-oxononanoate <=> S-Adenosyl-4-methylthio-2-oxobutanoate + 7,8-Diaminononanoate (R03231, EC 2.6.1.62). Catalysed by adenosylmethionine---8-amino-7-oxononanoate aminotransferase: Btoyo_1364.
4) 7,8-Diaminononanoate => Dethiobiotin. ATP + 7,8-Diaminononanoate + CO2 <=> ADP + Orthophosphate + Dethiobiotin (R03182, EC 6.3.3.3). Catalysed by dethiobiotin synthetase: Btoyo_1363.
5) Dethiobiotin => Biotin. Dethiobiotin + Sulfur donor + 2 S-Adenosyl-L-methionine + 2 e- + 2 H+ <=> Biotin + 2 L-Methionine + 2 5'-Deoxyadenosine (R01078, EC 2.8.1.6). Catalysed by biotin synthase: Btoyo_1359.

Molybdenum cofactor biosynthesis, GTP => molybdenum cofactor (module M00880, complete in this genome):
1) GTP => (8S)-3',8-Cyclo-7,8-dihydroguanosine 5'-triphosphate. GTP + S-Adenosyl-L-methionine + Reduced acceptor <=> (8S)-3',8-Cyclo-7,8-dihydroguanosine 5'-triphosphate + 5'-Deoxyadenosine + L-Methionine + Acceptor (R09394, EC 4.1.99.22). Catalysed by GTP 3',8-cyclase: Btoyo_0781, Btoyo_1965, Btoyo_4702.
2) (8S)-3',8-Cyclo-7,8-dihydroguanosine 5'-triphosphate => Precursor Z. (8S)-3',8-Cyclo-7,8-dihydroguanosine 5'-triphosphate + H2O <=> Precursor Z + Diphosphate (R11372, EC 4.6.1.17). Catalysed by cyclic pyranopterin monophosphate synthase: Btoyo_1963.
